KBase model GCF_000026345.1: Alternate Carbon Metabolism
Organism: Escherichia coli IAI39
11 reactions and 10 genes.
The model file names no subsystems; reactions are grouped by the subsystem or pathway that their identifiers have in BiGG, VMH, KEGG or MetaCyc, so a group may be only a fragment of its pathway.

reaction | equation | compartment | EC | gene rule | PMID
Lactose galactohydrolase | H2O + LACT ⇌ D-Glucose + Galactose | cytosol | 3.2.1.108, 3.2.1.23 | ECIAI39_0334 | -
Amylomaltase (maltohexaose) | Maltose + Maltohexaose ⇌ D-Glucose + Maltoheptaose | cytosol | 2.4.1.25 | ECIAI39_3897 | -
Maltodextrin phosphorylase (maltoheptaose) | Phosphate + Maltoheptaose ⇌ Glucose-1-phosphate + Maltohexaose | cytosol | - | ECIAI39_3898 | -
Maltodextrin phosphorylase (maltopentaose) | Phosphate + Maltopentaose ⇌ Glucose-1-phosphate + Maltotetraose | cytosol | - | ECIAI39_3898 | -
Maltodextrin phosphorylase (maltohexaose) | Phosphate + Maltohexaose ⇌ Glucose-1-phosphate + Maltopentaose | cytosol | - | ECIAI39_3898 | -
Acetyl-CoA:maltose O-acetyltransferase | Acetyl-CoA + Maltose → CoA + Acetyl-maltose | cytosol | 2.3.1.79 | ECIAI39_0215 | -
D-Mannitol-1-phosphate:NAD+ 5-oxidoreductase | NAD + D-mannitol-1-phosphate ⇌ NADH + H+ + D-fructose-6-phosphate | cytosol | 1.1.1.17 | ECIAI39_4115 | -
Arbutin 6-phosphate glucohydrolase | H2O + Arbutin-6P ⇌ D-glucose-6-phosphate + Quinol | cytosol | 3.2.1.86 | ECIAI39_3317 and ECIAI39_1829 | -
Glycolate oxidase | Glycolate + Ubiquinone-8 ⇌ Glyoxalate + Ubiquinol-8 | cytosol | - | ECIAI39_3466 and ECIAI39_3467 and ECIAI39_3465 | -
Glycolate oxidase | Glycolate + Menaquinone 8 → Glyoxalate + Menaquinol 8 | cytosol | - | ECIAI39_3466 and ECIAI39_3467 and ECIAI39_3465 | -
Glycolate oxidase | Glycolate + 2-Demethylmenaquinone 8 → Glyoxalate + 2-Demethylmenaquinol 8 | cytosol | - | ECIAI39_3466 and ECIAI39_3467 and ECIAI39_3465 | -

Genes: ECIAI39_0334, ECIAI39_3898, ECIAI39_0215, ECIAI39_4115, ECIAI39_3317, ECIAI39_1829, ECIAI39_3466, ECIAI39_3467, ECIAI39_3465, ECIAI39_3897